One subsystem of AGORA2 Salmonella enterica subsp enterica serovar Newport str CVM 19443, a genome-scale metabolic model of Salmonella enterica subsp enterica serovar Newport str CVM 19443, version 2.01: 7 reactions and 8 genes.

- alpha-L-Fucoside + H2O <-> L-fucose + alcohol in the cytosol. alpha-L-fucoside fucohydrolase, encoded by WP_000024788.1.
- CMP-N-acetyl-beta-neuraminate(2-) + alpha-N-acetylneuraminosyl-(2->3)-beta-D-galactosyl-(1->4)-beta-D-glucosylceramide(1-) <-> CMP + GD3 + H+ in the cytosol. CMP-N-acetylneuraminate:alpha-N-acetylneuraminyl-2,3-beta-D-galactoside alpha-2,8-N-acetylneuraminyltransferase, encoded by WP_000348076.1 or SEEN443_RS31710.
- alpha-N-Acetylneuraminyl-2,3-beta-D-galactosyl-R + CMP-N-acetyl-beta-neuraminate(2-) <-> alpha-N-Acetylneuraminyl-2,8-alpha-N-acetylneuraminyl-2,3-beta-D- galactosyl-R + CMP + H+ in the cytosol. CMP-N-acetylneuraminate:alpha-N-acetylneuraminyl-2,3-beta-D-galactoside alpha-2,8-N-acetylneuraminyltransferase, encoded by WP_000348076.1 or SEEN443_RS31710.
- N-acetylneuraminate + GT1b <-> GQ1 + H2O in the cytosol. Acylneuraminyl hydrolase, encoded by SEEN443_RS26350 or WP_000871555.1.
- N-acetylneuraminate + D-galactosyl-N-acylsphingosine + H+ <-> N-Acetylneuraminyl-Galactosylceramide + H2O in the cytosol. Acylneuraminyl hydrolase, encoded by SEEN443_RS26350 or WP_000871555.1.
- Dolichyl phosphate D-mannose, human liver homolog + 10 H2O <-> dolichyl phosphate(2-) + 10 H+ + 10 D-Mannose in the cytosol. Dolichyl-beta-D-mannosyl-phosphate dolichylphosphohydrolase, encoded by WP_000595628.1.
- D-Galactosyl-1,4-beta-D-glucosyl-R + UDP-D-galactose(2-) <-> D-Galactosyl-1,3-beta-D-galactosyl-1,4-beta-D-glucosyl-R + H+ + UDP in the cytosol. UDP-alpha-D-galactose:D-galactosyl-(1->4)-beta-D-glucosyl-R 3-beta-galactosyltransferase, encoded by WP_000741216.1 or SEEN443_RS27430.

Genes: WP_000024788.1, WP_000348076.1, SEEN443_RS31710, SEEN443_RS26350, WP_000871555.1, WP_000595628.1, WP_000741216.1, SEEN443_RS27430

Subsystem: N-glycan degradation